methylaspartate cycle in Opitutus sp. GAS368
Subsystem of Opitutus_sp_GAS368 (AuReMe/HoloInteract), a genome-scale metabolic model of Opitutus sp. GAS368. It holds 6 reactions and 8 genes.

- (S)-malate <-> fumarate + H2O in the cytosol. class II fumarate hydratase, encoded by BLU29_RS09520.
- D-threo-isocitrate + NADP+ <-> 2-oxoglutarate + CO2 + NADPH in the cytosol. NADP-dependent isocitrate dehydrogenase, encoded by BLU29_RS16425.
- (S)-malate + NAD+ <-> oxaloacetate + NADH + H+ in the cytosol. malate dehydrogenase, encoded by BLU29_RS06745.
- acetyl-CoA + H2O + oxaloacetate -> citrate + CoA + H+ in the cytosol. citrate synthase, encoded by (BLU29_RS04000) or (BLU29_RS09010).
- ATP + propanoyl-CoA + hydrogencarbonate <-> H+ + (S)-methylmalonyl-CoA + phosphate + ADP in the cytosol. acyl-CoA carboxylase subunit beta, encoded by BLU29_RS12965.
- succinate + CoA + ATP <-> succinyl-CoA + ADP + phosphate in the cytosol. ADP-forming succinate--CoA ligase subunit beta, encoded by (BLU29_RS02275) or (BLU29_RS02270).